Methane metabolism in Enterococcus faecium EnGen0314
Subsystem of AGORA2 Enterococcus faecium EnGen0314, a genome-scale metabolic model of Enterococcus faecium EnGen0314, version 2.01. It holds 3 reactions and 3 genes.

- D-arabino-6-Phospho-hex-3-ulose <-> D-Fructose 6-phosphate in the cytosol. 6-phospho-3-hexuloisomerase (EC 5.3.1.27), encoded by UKE_RS06395 or WP_002300842.1.
- alpha,beta-Dihydroxyethyl-ThDP + formaldehyde <-> glycerone + proton + Thiamine diphosphate in the cytosol. alpha,beta-Dihydroxyethyl-TPP:formaldehyde glycolaldehydetransferase, encoded by E6A31_RS06855.
- formaldehyde + D-xylulose 5-phosphate(2-) <-> glycerone + Glyceraldehyde 3-phosphate in the cytosol. D-Xylulose-5-phosphate:formaldehyde glycolaldehydetransferase, encoded by E6A31_RS06855.

Genes: UKE_RS06395, WP_002300842.1, E6A31_RS06855